Organism: Homo sapiens
Category: Metabolite Pathway / Metabolic

Summary
A triglyceride (TG, triacylglycerol, TAG, or triacylglyceride) is an ester derived from glycerol and three fatty acids. Triglycerides are the main constituents of body fat in humans and other animals, as well as vegetable fat. They are also present in the blood to enable the bidirectional transference of adipose fat and blood glucose from the liver, and are a major component of human skin oils. (Wikipedia) De novo biosynthesis of triglycerides is also known as the phosphatidic acid pathway, and it is mainly associated with the liver and adipose tissue. All membrane-localized enzymes are coloured dark green in the image. First, dihydroxyacetone phosphate (or glycerone phosphate) from glycolysis is used by the cytosolic enzyme glycerol-3-phosphate dehydrogenase [NAD(+)] to synthesize sn-glycerol 3-phosphate. Second, the mitochondrial outer membrane enzyme glycerol-3-phosphate acyltransferase esterifies an acyl-group to the sn-1 position of sn-glycerol 3-phosphate to form 1-acyl-sn-glycerol 3-phosphate (lysophosphatidic acid or LPA). The next three steps are localized to the endoplasmic reticulum membrane. The enzyme 1-acyl-sn-glycerol-3-phosphate acyltransferase converts LPA into phosphatidic acid (1,2-diacyl-sn-glycerol 3-phosphate) by esterifying an acyl-group to the sn-2 position of the glycerol backbone. Next, magnesium-dependent phosphatidate phosphatase catalyzes the conversion of phosphatidic acid into diacylglycerol. Last, the enzyme diacylglycerol O-acyltransferase synthesizes triacylglycerol from diacylglycerol and a fatty acyl-CoA.

Reactions
1. NADH + Dihydroxyacetone phosphate + Hydrogen Ion => NAD + Glycerol 3-phosphate; enzyme: Glycerol-3-phosphate dehydrogenase [NAD(+)], cytoplasmic (GPD1)
2. Decanoyl-CoA + Glycerol 3-phosphate => Coenzyme A + LPA(10:0/0:0); enzyme: Glycerol-3-phosphate acyltransferase 1, mitochondrial (GPAM)
3. Anteisotridecanoyl-CoA + LPA(10:0/0:0) => Coenzyme A + PA(10:0/a-13:0); enzyme: 1-acyl-sn-glycerol-3-phosphate acyltransferase alpha (AGPAT1)
4. PA(10:0/a-13:0) + Water => DG(10:0/a-13:0/0:0) + Phosphate; enzyme: Phosphatidate phosphatase LPIN1 (LPIN1)
5. Isoheneicosanoyl-CoA + DG(10:0/a-13:0/0:0) => Coenzyme A + TG(10:0/a-13:0/i-21:0); enzyme: Diacylglycerol O-acyltransferase 1 (DGAT1)

Linked pathways
Glycolysis via Dihydroxyacetone phosphate

Proteins
Glycerol-3-phosphate acyltransferase 1, mitochondrial (GPAM, Q9HCL2); Glycerol-3-phosphate dehydrogenase [NAD(+)], cytoplasmic (GPD1, P21695); 1-acyl-sn-glycerol-3-phosphate acyltransferase alpha (AGPAT1, Q99943); Diacylglycerol O-acyltransferase 1 (DGAT1, O75907); Phosphatidate phosphatase LPIN1 (LPIN1, Q14693)

Metabolites
Anteisotridecanoyl-CoA; Coenzyme A; DG(10:0/a-13:0/0:0); Decanoyl-CoA; Dihydroxyacetone phosphate; Glycerol 3-phosphate; Hydrogen Ion; Isoheneicosanoyl-CoA; LPA(10:0/0:0); NAD; NADH; PA(10:0/a-13:0); Phosphate; TG(10:0/a-13:0/i-21:0); Water

References
PMID 18238778, PMID 21873652, PMID 16214399, PMID 8944226, PMID 24549054, PMID 7772607, PMID 14702039, PMID 17974005

Pathway: De Novo Triacylglycerol Biosynthesis TG(10:0/a-13:0/i-21:0) (SMP0031948, PW032847)